di-myo-inositol phosphate biosynthesis in an organism or community that the file does not name
Subsystem of GCA_900106755.1 (dienerlab/2026_strain_course), a genome-scale metabolic model of an organism or community that the file does not name. It holds 4 reactions and 1 gene.

1. 1D-myo-inositol-3-phosphate lyase (isomerizing), EC 5.5.1.4
   D-glucose-6-phosphate ⇌ Inositol 3-phosphate  (cytosol)
   Genes: FNNN01000015_1_95

2. 1D-myo-inositol-3-phosphate lyase (isomerizing), EC 5.5.1.4
   6-O-phosphonato-alpha-D-glucopyranose ⇌ Inositol 3-phosphate  (cytosol)
   Genes: FNNN01000015_1_95

3. 1D-myo-inositol-3-phosphate lyase (isomerizing), EC 5.5.1.4
   beta-D-Glucose 6-phosphate ⇌ Inositol 3-phosphate  (cytosol)
   Genes: FNNN01000015_1_95

4. myo-Inositol Synthesis, EC 5.5.1.4
   H2O + D-glucose-6-phosphate → Phosphate + L-Inositol  (cytosol)
   Genes: FNNN01000015_1_95